UDP-N-acetyl-alpha-D-mannosaminouronate biosynthesis in an organism or community that the file does not name
Subsystem of ccme_p (ZOROLOLO/Chroococcidiopsis_GEM), a genome-scale metabolic model of an organism or community that the file does not name. It holds 3 reactions and 1 gene.

- H2O + UDP-N-acetylglucosamine → UDP + N-Acetyl-D-mannosamine in the cytosol. UDP-N-acetyl-D-glucosamine 2-epimerase (EC 5.1.3.14), no gene assigned.
- UDP-N-acetylglucosamine ⇌ UDP-N-acetyl-D-mannosamine in the cytosol. UDP-N-acetyl-D-glucosamine 2-epimerase (EC 5.1.3.14), encoded by NZ_CP083761_1_15.
- H2O + UDP-N-acetyl-D-mannosamine → UDP + N-Acetyl-D-mannosamine in the cytosol. N-acetyl-D-mannosamine N-acetylmannosaminohydrolase (EC 5.1.3.14), encoded by NZ_CP083761_1_15.